AGORA2 Campylobacter coli 2548: Fatty acid synthesis
Organism: Campylobacter coli 2548
109 reactions and 8 genes.

1. 2-methylpropionyl-ACPmalonyl-[acyl-carrier-protein] C-acyltransferase (decarboxylating), EC 2.3.1.41
   2-methylpropionyl-ACP,isobutyryl-ACP + proton + Malonyl-[acyl-carrier protein] -> 4-methyl-3-oxo-pentanoyl-ACP + acyl carrier protein + Carbon dioxide  (cytosol)
   Genes: (CCO105_RS04595 or CCO105_RS02560) and CCO105_RS02990

2. 4-methyl-3-oxo-pentanoyl-ACPNADP+ oxidoreductase, EC 1.1.1.100
   4-methyl-3-oxo-pentanoyl-ACP + proton + Nicotinamide adenine dinucleotide phosphate - reduced <-> 4-methyl-3-hydroxy-pentanoyl-ACP + Nicotinamide adenine dinucleotide phosphate  (cytosol)
   Genes: CCO105_RS04845 or CCO105_RS02970

3. acyl-[acyl-carrier-protein] synthetase  (n-C12:0), EC 6.2.1.20
   acyl carrier protein + ATP + laurate -> AMP + Dodecanoyl-ACP (n-C12:0ACP) + Diphosphate  (cytosol)

4. 3-oxoacyl-[acyl-carrier-protein] synthase (n-C14:0), EC 2.3.1.41
   Dodecanoyl-ACP (n-C12:0ACP) + proton + Malonyl-[acyl-carrier protein] -> 3-Oxotetradecanoyl-[acyl-carrier protein] + acyl carrier protein + Carbon dioxide  (cytosol)
   Genes: CCO105_RS02990 and (CCO105_RS04595 or CCO105_RS02560)

5. 3-oxoacyl-[acyl-carrier-protein] reductase (n-C14:0), EC 1.1.1.100
   3-Oxotetradecanoyl-[acyl-carrier protein] + proton + Nicotinamide adenine dinucleotide phosphate - reduced <-> (R)-3-Hydroxytetradecanoyl-[acyl-carrier protein] + Nicotinamide adenine dinucleotide phosphate  (cytosol)
   Genes: (CCO105_RS02970 or CCO105_RS04845) or WP_002782188.1

6. 3-hydroxyacyl-[acyl-carrier-protein] dehydratase (n-C14:0), EC 4.2.1.59
   (R)-3-Hydroxytetradecanoyl-[acyl-carrier protein] -> Water + trans-Tetradec-2-enoyl-[acyl-carrier protein]  (cytosol)

7. enoyl-[acyl-carrier-protein] reductase (NADH) (n-C14:0), EC 1.3.1.9
   proton + Nicotinamide adenine dinucleotide - reduced + trans-Tetradec-2-enoyl-[acyl-carrier protein] -> Myristoyl-ACP (n-C14:0ACP) + Nicotinamide adenine dinucleotide  (cytosol)
   Genes: CCO105_RS05245

8. 3-oxoacyl-[acyl-carrier-protein] synthase (n-C16:0), EC 2.3.1.41
   proton + Malonyl-[acyl-carrier protein] + Myristoyl-ACP (n-C14:0ACP) -> 3-Oxohexadecanoyl-[acyl-carrier protein] + acyl carrier protein + Carbon dioxide  (cytosol)
   Genes: (CCO105_RS02560 or CCO105_RS04595) and CCO105_RS02990

9. 3-oxoacyl-[acyl-carrier-protein] reductase (n-C16:0), EC 1.1.1.100
   3-Oxohexadecanoyl-[acyl-carrier protein] + proton + Nicotinamide adenine dinucleotide phosphate - reduced <-> R-3-hydroxypalmitoyl-[acyl-carrier protein] + Nicotinamide adenine dinucleotide phosphate  (cytosol)
   Genes: (CCO105_RS04845 or CCO105_RS02970) or WP_002782188.1

10. 3-methylbutanoyl-ACPmalonyl-[acyl-carrier-protein] C-acyltransferase (decarboxylating), EC 2.3.1.41
   3-methylbutanoyl-ACP,isovaleryl-ACP + proton + Malonyl-[acyl-carrier protein] -> 5-methyl-3-oxo-hexanoyl-ACP + acyl carrier protein + Carbon dioxide  (cytosol)
   Genes: (CCO105_RS02560 or CCO105_RS04595) and CCO105_RS02990

11. 5-methyl-3-oxo-hexanoyl-ACPNADP+ oxidoreductase, EC 1.1.1.100
   5-methyl-3-oxo-hexanoyl-ACP + proton + Nicotinamide adenine dinucleotide phosphate - reduced <-> 5-methyl-3-hydroxy-hexanoyl-ACP + Nicotinamide adenine dinucleotide phosphate  (cytosol)
   Genes: CCO105_RS04845 or CCO105_RS02970

12. 5-methyl-3-hydroxy-hexanoyl-ACP hydro-lyase, EC 4.2.1.59
   5-methyl-3-hydroxy-hexanoyl-ACP -> 5-methyl-trans-hex-2-enoyl-ACP + Water  (cytosol)

13. 5-methyl-trans-hex-2-enoyl-ACPNAD+ oxidoreductase (A-specific), EC 1.3.1.9
   5-methyl-trans-hex-2-enoyl-ACP + proton + Nicotinamide adenine dinucleotide - reduced -> 5-methyl-hexanoyl-ACP + Nicotinamide adenine dinucleotide  (cytosol)
   Genes: CCO105_RS05245

14. 5-methyl-hexanoyl-ACPmalonyl-[acyl-carrier-protein] C-acyltransferase (decarboxylating), EC 2.3.1.41
   5-methyl-hexanoyl-ACP + proton + Malonyl-[acyl-carrier protein] -> 7-methyl-3-oxo-octanoyl-ACP + acyl carrier protein + Carbon dioxide  (cytosol)
   Genes: (CCO105_RS04595 or CCO105_RS02560) and CCO105_RS02990

15. 7-methyl-3-oxo-octanoyl-ACPNADP+ oxidoreductase, EC 1.1.1.100
   7-methyl-3-oxo-octanoyl-ACP + proton + Nicotinamide adenine dinucleotide phosphate - reduced <-> 7-methyl-3-hydroxy-octanoyl-ACP + Nicotinamide adenine dinucleotide phosphate  (cytosol)
   Genes: CCO105_RS02970 or CCO105_RS04845

16. 7-methyl-3-hydroxy-octanoyl-ACP hydro-lyase, EC 4.2.1.59
   7-methyl-3-hydroxy-octanoyl-ACP -> 7-methyl-trans-oct-2-enoyl-ACP + Water  (cytosol)

17. 7-methyl-trans-oct-2-enoyl-ACPNAD+ oxidoreductase (A-specific), EC 1.3.1.9
   7-methyl-trans-oct-2-enoyl-ACP + proton + Nicotinamide adenine dinucleotide - reduced -> 7-methyl-octanoyl-ACP + Nicotinamide adenine dinucleotide  (cytosol)
   Genes: CCO105_RS05245

18. 7-methyl-octanoyl-ACPmalonyl-[acyl-carrier-protein] C-acyltransferase (decarboxylating), EC 2.3.1.41
   7-methyl-octanoyl-ACP + proton + Malonyl-[acyl-carrier protein] -> 9-methyl-3-oxo-decanoyl-ACP + acyl carrier protein + Carbon dioxide  (cytosol)
   Genes: (CCO105_RS02560 or CCO105_RS04595) and CCO105_RS02990

19. 9-methyl-3-oxo-decanoyl-ACPNADP+ oxidoreductase, EC 1.1.1.100
   9-methyl-3-oxo-decanoyl-ACP + proton + Nicotinamide adenine dinucleotide phosphate - reduced <-> 9-methyl-3-hydroxy-decanoyl-ACP + Nicotinamide adenine dinucleotide phosphate  (cytosol)
   Genes: CCO105_RS02970 or CCO105_RS04845

20. 9-methyl-3-hydroxy-decanoyl-ACP hydro-lyase, EC 4.2.1.59
   9-methyl-3-hydroxy-decanoyl-ACP -> 9-methyl-trans-dec-2-enoyl-ACP + Water  (cytosol)

21. 9-methyl-trans-dec-2-enoyl-ACPNAD+ oxidoreductase (A-specific), EC 1.3.1.9
   9-methyl-trans-dec-2-enoyl-ACP + proton + Nicotinamide adenine dinucleotide - reduced -> 9-methyl-decanoyl-ACP + Nicotinamide adenine dinucleotide  (cytosol)
   Genes: CCO105_RS05245

22. 9-methyl-decanoyl-ACPmalonyl-[acyl-carrier-protein] C-acyltransferase (decarboxylating), EC 2.3.1.41
   9-methyl-decanoyl-ACP + proton + Malonyl-[acyl-carrier protein] -> 11-methyl-3-oxo-dodecanoyl-ACP + acyl carrier protein + Carbon dioxide  (cytosol)
   Genes: (CCO105_RS04595 or CCO105_RS02560) and CCO105_RS02990

23. 11-methyl-3-oxo-dodecanoyl-ACPNADP+ oxidoreductase, EC 1.1.1.100
   11-methyl-3-oxo-dodecanoyl-ACP + proton + Nicotinamide adenine dinucleotide phosphate - reduced <-> 11-methyl-3-hydroxy-dodecanoyl-ACP + Nicotinamide adenine dinucleotide phosphate  (cytosol)
   Genes: CCO105_RS04845 or CCO105_RS02970

24. 11-methyl-3-hydroxy-dodecanoyl-ACP hydro-lyase, EC 4.2.1.59
   11-methyl-3-hydroxy-dodecanoyl-ACP -> 11-methyl-trans-dodec-2-enoyl-ACP + Water  (cytosol)

25. 11-methyl-trans-dodec-2-enoyl-ACPNAD+ oxidoreductase (A-specific), EC 1.3.1.9
   11-methyl-trans-dodec-2-enoyl-ACP + proton + Nicotinamide adenine dinucleotide - reduced -> 11-methyl-dodecanoyl-ACP + Nicotinamide adenine dinucleotide  (cytosol)
   Genes: CCO105_RS05245

26. 11-methyl-dodecanoyl-ACPmalonyl-[acyl-carrier-protein] C-acyltransferase (decarboxylating), EC 2.3.1.41
   11-methyl-dodecanoyl-ACP + proton + Malonyl-[acyl-carrier protein] -> 13-methyl-3-oxo-tetra-decanoyl-ACP + acyl carrier protein + Carbon dioxide  (cytosol)
   Genes: (CCO105_RS04595 or CCO105_RS02560) and CCO105_RS02990

27. 13-methyl-3-oxo-tetra-decanoyl-ACPNADP+ oxidoreductase, EC 1.1.1.100
   13-methyl-3-oxo-tetra-decanoyl-ACP + proton + Nicotinamide adenine dinucleotide phosphate - reduced <-> 13-methyl-3-hydroxy-tetra-decanoyl-ACP + Nicotinamide adenine dinucleotide phosphate  (cytosol)
   Genes: CCO105_RS02970 or CCO105_RS04845

28. 13-methyl-3-hydroxy-tetra-decanoyl-ACP hydro-lyase, EC 4.2.1.59
   13-methyl-3-hydroxy-tetra-decanoyl-ACP -> 13-methyl-trans-tetra-dec-2-enoyl-ACP + Water  (cytosol)

29. 13-methyl-trans-tetra-dec-2-enoyl-ACPNAD+ oxidoreductase (A-specific), EC 1.3.1.9
   13-methyl-trans-tetra-dec-2-enoyl-ACP + proton + Nicotinamide adenine dinucleotide - reduced -> 13-methyl-tetra-decanoyl-ACP + Nicotinamide adenine dinucleotide  (cytosol)
   Genes: CCO105_RS05245

30. 13-methyl-tetra-decanoyl-ACPmalonyl-[acyl-carrier-protein] C-acyltransferase (decarboxylating), EC 2.3.1.41
   13-methyl-tetra-decanoyl-ACP + proton + Malonyl-[acyl-carrier protein] -> 15-methyl-3-oxo-hexa-decanoyl-ACP + acyl carrier protein + Carbon dioxide  (cytosol)
   Genes: CCO105_RS02990 and (CCO105_RS04595 or CCO105_RS02560)

31. 15-methyl-3-oxo-hexa-decanoyl-ACPNADP+ oxidoreductase, EC 1.1.1.100
   15-methyl-3-oxo-hexa-decanoyl-ACP + proton + Nicotinamide adenine dinucleotide phosphate - reduced <-> 15-methyl-3-hydroxy-hexa-decanoyl-ACP + Nicotinamide adenine dinucleotide phosphate  (cytosol)
   Genes: CCO105_RS04845 or CCO105_RS02970

32. 15-methyl-3-hydroxy-hexa-decanoyl-ACP hydro-lyase, EC 4.2.1.59
   15-methyl-3-hydroxy-hexa-decanoyl-ACP -> 15-methyl-trans-hexa-dec-2-enoyl-ACP + Water  (cytosol)

33. 15-methyl-trans-hexa-dec-2-enoyl-ACPNAD+ oxidoreductase (A-specific), EC 1.3.1.9
   15-methyl-trans-hexa-dec-2-enoyl-ACP + proton + Nicotinamide adenine dinucleotide - reduced -> 15-methyl-hexa-decanoyl-ACP + Nicotinamide adenine dinucleotide  (cytosol)
   Genes: CCO105_RS05245

34. 4-methyl-3-oxo-hexanoyl-ACPmalonyl-[acyl-carrier-protein] C-acyltransferase (decarboxylating), EC 2.3.1.41
   2-methylbutanoyl-ACP,2-methylbutyryl-ACP + proton + Malonyl-[acyl-carrier protein] -> 4-methyl-3-oxo-hexanoyl-ACP + acyl carrier protein + Carbon dioxide  (cytosol)
   Genes: CCO105_RS02990 and (CCO105_RS04595 or CCO105_RS02560)

35. 4-methyl-3-oxo-hexanoyl-ACPNADP+ oxidoreductase, EC 1.1.1.100
   4-methyl-3-oxo-hexanoyl-ACP + proton + Nicotinamide adenine dinucleotide phosphate - reduced <-> 4-methyl-3-hydroxy-hexanoyl-ACP + Nicotinamide adenine dinucleotide phosphate  (cytosol)
   Genes: CCO105_RS04845 or CCO105_RS02970

36. 4-methyl-3-hydroxy-hexanoyl-ACP hydro-lyase, EC 4.2.1.59
   4-methyl-3-hydroxy-hexanoyl-ACP -> 4-methyl-trans-hex-2-enoyl-ACP + Water  (cytosol)

37. 4-methyl-trans-hex-2-enoyl-ACPNAD+ oxidoreductase (A-specific), EC 1.3.1.9
   4-methyl-trans-hex-2-enoyl-ACP + proton + Nicotinamide adenine dinucleotide - reduced -> 4-methyl-hexanoyl-ACP + Nicotinamide adenine dinucleotide  (cytosol)
   Genes: CCO105_RS05245

38. 4-methyl-hexanoyl-ACPmalonyl-[acyl-carrier-protein] C-acyltransferase (decarboxylating), EC 2.3.1.41
   4-methyl-hexanoyl-ACP + proton + Malonyl-[acyl-carrier protein] -> 6-methyl-3-oxo-octanoyl-ACP + acyl carrier protein + Carbon dioxide  (cytosol)
   Genes: CCO105_RS02990 and (CCO105_RS04595 or CCO105_RS02560)

39. 6-methyl-3-oxo-octanoyl-ACPNADP+ oxidoreductase, EC 1.1.1.100
   6-methyl-3-oxo-octanoyl-ACP + proton + Nicotinamide adenine dinucleotide phosphate - reduced <-> 6-methyl-3-hydroxy-octanoyl-ACP + Nicotinamide adenine dinucleotide phosphate  (cytosol)
   Genes: CCO105_RS04845 or CCO105_RS02970

40. 6-methyl-3-hydroxy-octanoyl-ACP hydro-lyase, EC 4.2.1.59
   6-methyl-3-hydroxy-octanoyl-ACP -> 6-methyl-trans-oct-2-enoyl-ACP + Water  (cytosol)

41. 6-methyl-trans-oct-2-enoyl-ACPNAD+ oxidoreductase (A-specific), EC 1.3.1.9
   6-methyl-trans-oct-2-enoyl-ACP + proton + Nicotinamide adenine dinucleotide - reduced -> 6-methyl-octanoyl-ACP + Nicotinamide adenine dinucleotide  (cytosol)
   Genes: CCO105_RS05245

42. 6-methyl-octanoyl-ACPmalonyl-[acyl-carrier-protein] C-acyltransferase (decarboxylating), EC 2.3.1.41
   6-methyl-octanoyl-ACP + proton + Malonyl-[acyl-carrier protein] -> 8-methyl-3-oxo-decanoyl-ACP + acyl carrier protein + Carbon dioxide  (cytosol)
   Genes: (CCO105_RS02560 or CCO105_RS04595) and CCO105_RS02990

43. 8-methyl-3-oxo-decanoyl-ACPNADP+ oxidoreductase, EC 1.1.1.100
   8-methyl-3-oxo-decanoyl-ACP + proton + Nicotinamide adenine dinucleotide phosphate - reduced <-> 8-methyl-3-hydroxy-decanoyl-ACP + Nicotinamide adenine dinucleotide phosphate  (cytosol)
   Genes: CCO105_RS04845 or CCO105_RS02970

44. 8-methyl-3-hydroxy-decanoyl-ACP hydro-lyase, EC 4.2.1.59
   8-methyl-3-hydroxy-decanoyl-ACP -> 8-methyl-trans-dec-2-enoyl-ACP + Water  (cytosol)

45. 8-methyl-trans-dec-2-enoyl-ACPNAD+ oxidoreductase (A-specific), EC 1.3.1.9
   8-methyl-trans-dec-2-enoyl-ACP + proton + Nicotinamide adenine dinucleotide - reduced -> 8-methyl-decanoyl-ACP + Nicotinamide adenine dinucleotide  (cytosol)
   Genes: CCO105_RS05245

46. 8-methyl-decanoyl-ACPmalonyl-[acyl-carrier-protein] C-acyltransferase (decarboxylating), EC 2.3.1.41
   8-methyl-decanoyl-ACP + proton + Malonyl-[acyl-carrier protein] -> 10-methyl-3-oxo-dodecanoyl-ACP + acyl carrier protein + Carbon dioxide  (cytosol)
   Genes: CCO105_RS02990 and (CCO105_RS04595 or CCO105_RS02560)

47. 10-methyl-3-oxo-dodecanoyl-ACPNADP+ oxidoreductase, EC 1.1.1.100
   10-methyl-3-oxo-dodecanoyl-ACP + proton + Nicotinamide adenine dinucleotide phosphate - reduced <-> 10-methyl-3-hydroxy-dodecanoyl-ACP + Nicotinamide adenine dinucleotide phosphate  (cytosol)
   Genes: CCO105_RS02970 or CCO105_RS04845

48. 10-methyl-3-hydroxy-dodecanoyl-ACP hydro-lyase, EC 4.2.1.59
   10-methyl-3-hydroxy-dodecanoyl-ACP -> 10-methyl-trans-dodec-2-enoyl-ACP + Water  (cytosol)

49. 10-methyl-trans-dodec-2-enoyl-ACPNAD+ oxidoreductase (A-specific), EC 1.3.1.9
   10-methyl-trans-dodec-2-enoyl-ACP + proton + Nicotinamide adenine dinucleotide - reduced -> 10-methyl-dodecanoyl-ACP + Nicotinamide adenine dinucleotide  (cytosol)
   Genes: CCO105_RS05245

50. 10-methyl-dodecanoyl-ACPmalonyl-[acyl-carrier-protein] C-acyltransferase (decarboxylating), EC 2.3.1.41
   10-methyl-dodecanoyl-ACP + proton + Malonyl-[acyl-carrier protein] -> 12-methyl-3-oxo-tetra-decanoyl-ACP + acyl carrier protein + Carbon dioxide  (cytosol)
   Genes: (CCO105_RS04595 or CCO105_RS02560) and CCO105_RS02990

51. 12-methyl-3-oxo-tetra-decanoyl-ACPNADP+ oxidoreductase, EC 1.1.1.100
   12-methyl-3-oxo-tetra-decanoyl-ACP + proton + Nicotinamide adenine dinucleotide phosphate - reduced <-> 12-methyl-3-hydroxy-tetra-decanoyl-ACP + Nicotinamide adenine dinucleotide phosphate  (cytosol)
   Genes: CCO105_RS04845 or CCO105_RS02970

52. 12-methyl-3-hydroxy-tetra-decanoyl-ACP hydro-lyase, EC 4.2.1.59
   12-methyl-3-hydroxy-tetra-decanoyl-ACP -> 12-methyl-trans-tetra-dec-2-enoyl-ACP + Water  (cytosol)

53. 12-methyl-trans-tetra-dec-2-enoyl-ACPNAD+ oxidoreductase (A-specific), EC 1.3.1.9
   12-methyl-trans-tetra-dec-2-enoyl-ACP + proton + Nicotinamide adenine dinucleotide - reduced -> 12-methyl-tetra-decanoyl-ACP + Nicotinamide adenine dinucleotide  (cytosol)
   Genes: CCO105_RS05245

54. 12-methyl-tetra-decanoyl-ACPmalonyl-[acyl-carrier-protein] C-acyltransferase (decarboxylating), EC 2.3.1.41
   12-methyl-tetra-decanoyl-ACP + proton + Malonyl-[acyl-carrier protein] -> 14-methyl-3-oxo-hexa-decanoyl-ACP + acyl carrier protein + Carbon dioxide  (cytosol)
   Genes: CCO105_RS02990 and (CCO105_RS04595 or CCO105_RS02560)

55. 14-methyl-3-oxo-hexa-decanoyl-ACPNADP+ oxidoreductase, EC 1.1.1.100
   14-methyl-3-oxo-hexa-decanoyl-ACP + proton + Nicotinamide adenine dinucleotide phosphate - reduced <-> 14-methyl-3-hydroxy-hexa-decanoyl-ACP + Nicotinamide adenine dinucleotide phosphate  (cytosol)
   Genes: CCO105_RS02970 or CCO105_RS04845

56. 14-methyl-3-hydroxy-hexa-decanoyl-ACP hydro-lyase, EC 4.2.1.59
   14-methyl-3-hydroxy-hexa-decanoyl-ACP -> 14-methyl-trans-hexa-dec-2-enoyl-ACP + Water  (cytosol)

57. 14-methyl-trans-hexa-dec-2-enoyl-ACPNAD+ oxidoreductase (A-specific), EC 1.3.1.9
   14-methyl-trans-hexa-dec-2-enoyl-ACP + proton + Nicotinamide adenine dinucleotide - reduced -> 14-methyl-hexa-decanoyl-ACP + Nicotinamide adenine dinucleotide  (cytosol)
   Genes: CCO105_RS05245

58. 10-methyl-trans-undec-2-enoyl-ACPNAD+ oxidoreductase (A-specific), EC 1.3.1.9
   10-methyl-trans-undec-2-enoyl-ACP + proton + Nicotinamide adenine dinucleotide - reduced -> 10-methyl-undecanoyl-ACP + Nicotinamide adenine dinucleotide  (cytosol)
   Genes: CCO105_RS05245

59. 10-methyl-undecanoyl-ACPmalonyl-[acyl-carrier-protein] C-acyltransferase (decarboxylating), EC 2.3.1.41
   10-methyl-undecanoyl-ACP + proton + Malonyl-[acyl-carrier protein] -> 12-methyl-3-oxo-tridecanoyl-ACP + acyl carrier protein + Carbon dioxide  (cytosol)
   Genes: CCO105_RS02990 and (CCO105_RS04595 or CCO105_RS02560)

60. 12-methyl-3-oxo-tridecanoyl-ACPNADP+ oxidoreductase, EC 1.1.1.100
   12-methyl-3-oxo-tridecanoyl-ACP + proton + Nicotinamide adenine dinucleotide phosphate - reduced <-> 12-methyl-3-hydroxy-tridecanoyl-ACP + Nicotinamide adenine dinucleotide phosphate  (cytosol)
   Genes: CCO105_RS04845 or CCO105_RS02970

61. 12-methyl-trans-tridec-2-enoyl-ACPNAD+ oxidoreductase (A-specific), EC 1.3.1.9
   12-methyl-trans-tridec-2-enoyl-ACP + proton + Nicotinamide adenine dinucleotide - reduced -> 12-methyl-tridecanoyl-ACP + Nicotinamide adenine dinucleotide  (cytosol)
   Genes: CCO105_RS05245

62. 12-methyl-tridecanoyl-ACPmalonyl-[acyl-carrier-protein] C-acyltransferase (decarboxylating), EC 2.3.1.41
   12-methyl-tridecanoyl-ACP + proton + Malonyl-[acyl-carrier protein] -> 14-methyl-3-oxo-pentadecanoyl-ACP + acyl carrier protein + Carbon dioxide  (cytosol)
   Genes: (CCO105_RS04595 or CCO105_RS02560) and CCO105_RS02990

63. 14-methyl-3-oxo-pentadecanoyl-ACPNADP+ oxidoreductase, EC 1.1.1.100
   14-methyl-3-oxo-pentadecanoyl-ACP + proton + Nicotinamide adenine dinucleotide phosphate - reduced <-> 14-methyl-3-hydroxy-pentadecanoyl-ACP + Nicotinamide adenine dinucleotide phosphate  (cytosol)
   Genes: CCO105_RS04845 or CCO105_RS02970

64. 14-methyl-trans-pentadec-2-enoyl-ACPNAD+ oxidoreductase (A-specific), EC 1.3.1.9
   14-methyl-trans-pentadec-2-enoyl-ACP + proton + Nicotinamide adenine dinucleotide - reduced -> 14-methyl-pentadecanoyl-ACP + Nicotinamide adenine dinucleotide  (cytosol)
   Genes: CCO105_RS05245

65. enoyl-[acyl-carrier-protein] reductase (NADH) (n-C16:0), EC 1.3.1.9
   proton + Nicotinamide adenine dinucleotide - reduced + trans-Hexadec-2-enoyl-[acyl-carrier protein] -> Nicotinamide adenine dinucleotide + Palmitoyl-ACP (n-C16:0ACP)  (cytosol)
   Genes: CCO105_RS05245

66. 3-oxoacyl-[acyl-carrier-protein] synthase (n-C18:0), EC 2.3.1.41
   proton + Malonyl-[acyl-carrier protein] + Palmitoyl-ACP (n-C16:0ACP) -> 3-Oxooctadecanoyl-[acyl-carrier protein] + acyl carrier protein + Carbon dioxide  (cytosol)
   Genes: (CCO105_RS02560 or CCO105_RS04595) and CCO105_RS02990

67. 3-oxoacyl-[acyl-carrier-protein] reductase (n-C18:0), EC 1.1.1.100
   3-Oxooctadecanoyl-[acyl-carrier protein] + proton + Nicotinamide adenine dinucleotide phosphate - reduced <-> (R)-3-Hydroxyoctadecanoyl-[acyl-carrier protein] + Nicotinamide adenine dinucleotide phosphate  (cytosol)
   Genes: CCO105_RS02970 or CCO105_RS04845

68. enoyl-[acyl-carrier-protein] reductase (NADH) (n-C18:0), EC 1.3.1.9
   proton + Nicotinamide adenine dinucleotide - reduced + trans-octadec-2-enoyl-[acyl-carrier protein] -> Nicotinamide adenine dinucleotide + Octadecanoyl-ACP (n-C18:0ACP)  (cytosol)
   Genes: CCO105_RS05245

69. 4-methyl-trans-pent-2-enoyl-ACPNAD+ oxidoreductase (A-specific), EC 1.3.1.9
   4-methyl-trans-pent-2-enoyl-ACP + proton + Nicotinamide adenine dinucleotide - reduced -> 4-methyl-pentanoyl-ACP + Nicotinamide adenine dinucleotide  (cytosol)
   Genes: CCO105_RS05245

70. 4-methyl-pentanoyl-ACPmalonyl-[acyl-carrier-protein] C-acyltransferase (decarboxylating), EC 2.3.1.41
   4-methyl-pentanoyl-ACP + proton + Malonyl-[acyl-carrier protein] -> 6-methyl-3-oxo-heptanoyl-ACP + acyl carrier protein + Carbon dioxide  (cytosol)
   Genes: (CCO105_RS02560 or CCO105_RS04595) and CCO105_RS02990

71. 6-methyl-3-oxo-heptanoyl-ACPNADP+ oxidoreductase, EC 1.1.1.100
   6-methyl-3-oxo-heptanoyl-ACP + proton + Nicotinamide adenine dinucleotide phosphate - reduced <-> 6-methyl-3-hydroxy-heptanoyl-ACP + Nicotinamide adenine dinucleotide phosphate  (cytosol)
   Genes: CCO105_RS02970 or CCO105_RS04845

72. 6-methyl-trans-hept-2-enoyl-ACPNAD+ oxidoreductase (A-specific), EC 1.3.1.9
   6-methyl-trans-hept-2-enoyl-ACP + proton + Nicotinamide adenine dinucleotide - reduced -> 6-methyl-heptanoyl-ACP + Nicotinamide adenine dinucleotide  (cytosol)
   Genes: CCO105_RS05245

73. 6-methyl-heptanoyl-ACPmalonyl-[acyl-carrier-protein] C-acyltransferase (decarboxylating), EC 2.3.1.41
   6-methyl-heptanoyl-ACP + proton + Malonyl-[acyl-carrier protein] -> 8-methyl-3-oxo-nonanoyl-ACP + acyl carrier protein + Carbon dioxide  (cytosol)
   Genes: (CCO105_RS04595 or CCO105_RS02560) and CCO105_RS02990

74. 8-methyl-3-oxo-nonanoyl-ACPNADP+ oxidoreductase, EC 1.1.1.100
   8-methyl-3-oxo-nonanoyl-ACP + proton + Nicotinamide adenine dinucleotide phosphate - reduced <-> 8-methyl-3-hydroxy-nonanoyl-ACP + Nicotinamide adenine dinucleotide phosphate  (cytosol)
   Genes: CCO105_RS04845 or CCO105_RS02970

75. 8-methyl-trans-non-2-enoyl-ACPNAD+ oxidoreductase (A-specific), EC 1.3.1.9
   8-methyl-trans-non-2-enoyl-ACP + proton + Nicotinamide adenine dinucleotide - reduced -> 8-methyl-nonanoyl-ACP + Nicotinamide adenine dinucleotide  (cytosol)
   Genes: CCO105_RS05245

76. 8-methyl-nonanoyl-ACPmalonyl-[acyl-carrier-protein] C-acyltransferase (decarboxylating), EC 2.3.1.41
   8-methyl-nonanoyl-ACP + proton + Malonyl-[acyl-carrier protein] -> 10-methyl-3-oxo-undecanoyl-ACP + acyl carrier protein + Carbon dioxide  (cytosol)
   Genes: CCO105_RS02990 and (CCO105_RS02560 or CCO105_RS04595)

77. 10-methyl-3-oxo-undecanoyl-ACPNADP+ oxidoreductase, EC 1.1.1.100
   10-methyl-3-oxo-undecanoyl-ACP + proton + Nicotinamide adenine dinucleotide phosphate - reduced <-> 10-methyl-3-hydroxy-undecanoyl-ACP + Nicotinamide adenine dinucleotide phosphate  (cytosol)
   Genes: CCO105_RS02970 or CCO105_RS04845

78. Fatty-Acid- Coenzyme A Ligase (Tetradecanoate), EC 6.2.1.3
   ATP + Coenzyme A + tetradecanoate (n-C14:0) -> AMP + Diphosphate + Tetradecanoyl-CoA (n-C14:0CoA)  (cytosol)

79. 3-hydroxyacyl-CoA dehydrogenase (acetoacetyl-CoA), EC 1.1.1.35
   Acetoacetyl-CoA + proton + Nicotinamide adenine dinucleotide - reduced <-> (S)-3-hydroxybutanoyl-CoA(4-) + Nicotinamide adenine dinucleotide  (cytosol)
   Genes: (WP_002788892.1 and unknown gene) or WP_002788892.1

80. 3-hydroxyacyl-CoA dehydrogenase (3-oxohexanoyl-CoA), EC 1.1.1.35
   3-Oxohexanoyl-CoA + proton + Nicotinamide adenine dinucleotide - reduced <-> (S)-3-Hydroxyhexanoyl-CoA + Nicotinamide adenine dinucleotide  (cytosol)
   Genes: (unknown gene and WP_002788892.1) or WP_002788892.1

81. 3-hydroxyacyl-CoA dehydrogenase (3-oxooctanoyl-CoA), EC 1.1.1.35
   3-Oxooctanoyl-CoA + proton + Nicotinamide adenine dinucleotide - reduced <-> (S)-3-Hydroxyoctanoyl-CoA + Nicotinamide adenine dinucleotide  (cytosol)
   Genes: (WP_002788892.1 and unknown gene) or WP_002788892.1

82. 3-hydroxyacyl-CoA dehydrogenase (3-oxodecanoyl-CoA), EC 1.1.1.35
   3-Oxodecanoyl-CoA + proton + Nicotinamide adenine dinucleotide - reduced <-> (S)-3-Hydroxydecanoyl-CoA + Nicotinamide adenine dinucleotide  (cytosol)
   Genes: (WP_002788892.1 and unknown gene) or WP_002788892.1

83. 3-hydroxyacyl-CoA dehydrogenase (3-oxododecanoyl-CoA), EC 1.1.1.35
   3-Oxododecanoyl-CoA + proton + Nicotinamide adenine dinucleotide - reduced <-> (S)-3-Hydroxydodecanoyl-CoA + Nicotinamide adenine dinucleotide  (cytosol)
   Genes: (unknown gene and WP_002788892.1) or WP_002788892.1

84. 3-hydroxyacyl-CoA dehydrogenase (3-oxotetradecanoyl-CoA), EC 1.1.1.35
   3-Oxotetradecanoyl-CoA + proton + Nicotinamide adenine dinucleotide - reduced <-> (S)-3-Hydroxytetradecanoyl-CoA + Nicotinamide adenine dinucleotide  (cytosol)
   Genes: (unknown gene and WP_002788892.1) or WP_002788892.1

85. 3-hydroxyacyl-CoA dehydrogenase (3-oxohexadecanoyl-CoA), EC 1.1.1.35
   3-oxopalmitoyl-CoA(4-) + proton + Nicotinamide adenine dinucleotide - reduced <-> (S)-3-Hydroxyhexadecanoyl-CoA + Nicotinamide adenine dinucleotide  (cytosol)
   Genes: (WP_002788892.1 and unknown gene) or WP_002788892.1

86. 3-hydroxyacyl-CoA dehydrogenase (2-Methylacetoacetyl-CoA), EC 1.1.1.35
   (2S,3S)-3-hydroxy-2-methylbutanoyl-CoA(4-) + Nicotinamide adenine dinucleotide <-> 2-methylacetoacetyl-CoA(4-) + proton + Nicotinamide adenine dinucleotide - reduced  (cytosol)
   Genes: (WP_002788892.1 and unknown gene) or WP_002788892.1

87. 3-hydroxyadipyl-CoA dehydrogenase (NADH), EC 1.1.1.35
   (3S)-3-Hydroxyadipyl-CoA + Nicotinamide adenine dinucleotide -> proton + Nicotinamide adenine dinucleotide - reduced + 3-Oxoadipyl-CoA  (cytosol)
   Genes: (unknown gene and WP_002788892.1) or WP_002788892.1

88. beta-ketoacyl-ACP synthase, EC 2.3.1.41
   Acetyl-ACP + proton + Malonyl-[acyl-carrier protein] -> acyl carrier protein + Acetoacetyl-ACP + Carbon dioxide  (cytosol)
   Genes: CCO105_RS02990 and (CCO105_RS04595 or CCO105_RS02560)

89. 3-oxoacyl-[acyl-carrier-protein] reductase (n-C4:0), EC 1.1.1.100
   Acetoacetyl-ACP + proton + Nicotinamide adenine dinucleotide phosphate - reduced <-> (3R)-3-Hydroxyacyl-[acyl-carrier protein] + Nicotinamide adenine dinucleotide phosphate  (cytosol)
   Genes: (CCO105_RS04845 or CCO105_RS02970) or WP_002782188.1

90. 3-hydroxyacyl-[acyl-carrier-protein] dehydratase (n-C4:0), EC 4.2.1.59
   (3R)-3-Hydroxyacyl-[acyl-carrier protein] -> But-2-enoyl-[acyl-carrier protein] + Water  (cytosol)

91. enoyl-[acyl-carrier-protein] reductase (NADH) (n-C4:0), EC 1.3.1.9
   But-2-enoyl-[acyl-carrier protein] + proton + Nicotinamide adenine dinucleotide - reduced -> Butyryl-ACP (n-C4:0ACP) + Nicotinamide adenine dinucleotide  (cytosol)
   Genes: CCO105_RS05245

92. 3-oxoacyl-[acyl-carrier-protein] synthase (n-C6:0), EC 2.3.1.41
   Butyryl-ACP (n-C4:0ACP) + proton + Malonyl-[acyl-carrier protein] -> 3-Oxohexanoyl-[acyl-carrier protein] + acyl carrier protein + Carbon dioxide  (cytosol)
   Genes: (CCO105_RS02560 or CCO105_RS04595) and CCO105_RS02990

93. 3-oxoacyl-[acyl-carrier-protein] reductase (n-C6:0), EC 1.1.1.100
   3-Oxohexanoyl-[acyl-carrier protein] + proton + Nicotinamide adenine dinucleotide phosphate - reduced <-> (R)-3-Hydroxyhexanoyl-[acyl-carrier protein] + Nicotinamide adenine dinucleotide phosphate  (cytosol)
   Genes: (CCO105_RS02970 or CCO105_RS04845) or WP_002782188.1

94. 3-hydroxyacyl-[acyl-carrier-protein] dehydratase (n-C6:0), EC 4.2.1.59
   (R)-3-Hydroxyhexanoyl-[acyl-carrier protein] -> Water + trans-Hex-2-enoyl-[acyl-carrier protein]  (cytosol)

95. enoyl-[acyl-carrier-protein] reductase (NADH) (n-C6:0), EC 1.3.1.9
   proton + Nicotinamide adenine dinucleotide - reduced + trans-Hex-2-enoyl-[acyl-carrier protein] -> Hexanoyl-ACP (n-C6:0ACP) + Nicotinamide adenine dinucleotide  (cytosol)
   Genes: CCO105_RS05245

96. 3-oxoacyl-[acyl-carrier-protein] synthase (n-C8:0), EC 2.3.1.41
   proton + Hexanoyl-ACP (n-C6:0ACP) + Malonyl-[acyl-carrier protein] -> 3-Oxooctanoyl-[acyl-carrier protein] + acyl carrier protein + Carbon dioxide  (cytosol)
   Genes: (CCO105_RS04595 or CCO105_RS02560) and CCO105_RS02990

97. 3-oxoacyl-[acyl-carrier-protein] reductase (n-C8:0), EC 1.1.1.100
   3-Oxooctanoyl-[acyl-carrier protein] + proton + Nicotinamide adenine dinucleotide phosphate - reduced <-> (R)-3-Hydroxyoctanoyl-[acyl-carrier protein] + Nicotinamide adenine dinucleotide phosphate  (cytosol)
   Genes: (CCO105_RS04845 or CCO105_RS02970) or WP_002782188.1

98. 3-hydroxyacyl-[acyl-carrier-protein] dehydratase (n-C8:0), EC 4.2.1.59
   (R)-3-Hydroxyoctanoyl-[acyl-carrier protein] -> Water + trans-Oct-2-enoyl-[acyl-carrier protein]  (cytosol)

99. enoyl-[acyl-carrier-protein] reductase (NADH) (n-C8:0), EC 1.3.1.9
   proton + Nicotinamide adenine dinucleotide - reduced + trans-Oct-2-enoyl-[acyl-carrier protein] -> Nicotinamide adenine dinucleotide + Octanoyl-ACP (n-C8:0ACP)  (cytosol)
   Genes: CCO105_RS05245

100. 3-oxoacyl-[acyl-carrier-protein] synthase (n-C10:0), EC 2.3.1.41
   proton + Malonyl-[acyl-carrier protein] + Octanoyl-ACP (n-C8:0ACP) -> 3-Oxodecanoyl-[acyl-carrier protein] + acyl carrier protein + Carbon dioxide  (cytosol)
   Genes: (CCO105_RS02560 or CCO105_RS04595) and CCO105_RS02990

101. 3-oxoacyl-[acyl-carrier-protein] reductase (n-C10:0), EC 1.1.1.100
   3-Oxodecanoyl-[acyl-carrier protein] + proton + Nicotinamide adenine dinucleotide phosphate - reduced <-> (R)-3-Hydroxydecanoyl-[acyl-carrier protein] + Nicotinamide adenine dinucleotide phosphate  (cytosol)
   Genes: (CCO105_RS04845 or CCO105_RS02970) or WP_002782188.1

102. 3-hydroxyacyl-[acyl-carrier-protein] dehydratase (n-C10:0), EC 4.2.1.59
   (R)-3-Hydroxydecanoyl-[acyl-carrier protein] -> Water + trans-Dec-2-enoyl-[acyl-carrier protein]  (cytosol)

103. enoyl-[acyl-carrier-protein] reductase (NADH) (n-C10:0), EC 1.3.1.9
   proton + Nicotinamide adenine dinucleotide - reduced + trans-Dec-2-enoyl-[acyl-carrier protein] -> Decanoyl-ACP (n-C10:0ACP) + Nicotinamide adenine dinucleotide  (cytosol)
   Genes: CCO105_RS05245

104. 3-oxoacyl-[acyl-carrier-protein] synthase (n-C12:0), EC 2.3.1.41
   Decanoyl-ACP (n-C10:0ACP) + proton + Malonyl-[acyl-carrier protein] -> 3-Oxododecanoyl-[acyl-carrier protein] + acyl carrier protein + Carbon dioxide  (cytosol)
   Genes: (CCO105_RS04595 or CCO105_RS02560) and CCO105_RS02990

105. 3-oxoacyl-[acyl-carrier-protein] reductase (n-C12:0), EC 1.1.1.100
   3-Oxododecanoyl-[acyl-carrier protein] + proton + Nicotinamide adenine dinucleotide phosphate - reduced <-> (R)-3-Hydroxydodecanoyl-[acyl-carrier protein] + Nicotinamide adenine dinucleotide phosphate  (cytosol)
   Genes: (CCO105_RS02970 or CCO105_RS04845) or WP_002782188.1

106. 3-hydroxyacyl-[acyl-carrier-protein] dehydratase (n-C12:0), EC 4.2.1.59
   (R)-3-Hydroxydodecanoyl-[acyl-carrier protein] -> Water + trans-Dodec-2-enoyl-[acyl-carrier protein]  (cytosol)

107. enoyl-[acyl-carrier-protein] reductase (NADH) (n-C12:0), EC 1.3.1.9
   proton + Nicotinamide adenine dinucleotide - reduced + trans-Dodec-2-enoyl-[acyl-carrier protein] -> Dodecanoyl-ACP (n-C12:0ACP) + Nicotinamide adenine dinucleotide  (cytosol)
   Genes: CCO105_RS05245

108. Fatty acid biosynthesis (n-C18:0)
   Acetoacetyl-ACP + 23 proton + 7 Malonyl-[acyl-carrier protein] + 16 Nicotinamide adenine dinucleotide phosphate - reduced -> 7 acyl carrier protein + 7 Carbon dioxide + 8 Water + 16 Nicotinamide adenine dinucleotide phosphate + Octadecanoyl-ACP (n-C18:0ACP)  (cytosol)

109. Fatty Acid Synthase Polyunsaturated Fatty Acid Biosynthesis, EC 2.3.1.85
   3-Oxostearoyl-ACP + proton + Nicotinamide adenine dinucleotide phosphate - reduced -> 3-Hydroxystearoyl-ACP + Nicotinamide adenine dinucleotide phosphate  (cytosol)
   Genes: WP_002782188.1